Geraniol degradation in Lwoffella lincolnii
Subsystem of 90241.3 (emmamglass/ProbioticsAndWomensHealth), a genome-scale metabolic model of Lwoffella lincolnii. It holds 4 reactions and 2 genes.
The model file names no subsystems; reactions are grouped by the subsystem or pathway that their identifiers have in BiGG, VMH, KEGG or MetaCyc, so a group may be only a fragment of its pathway.
Gene identifiers with a prefix, such as prw:PsycPRwf_2100, appear to be sequence matches in KEGG and can belong to other species.

1. 3-hydroxy-5-methylhex-4-enoyl-CoA hydro-lyase, EC 4.2.1.-, 4.2.1.17
   (2E)-5-Methylhexa-2,4-dienoyl-CoA + H2O ⇌ 3-Hydroxy-5-methylhex-4-enoyl-CoA  (cytosol)
   Genes: prw:PsycPRwf_2100

2. 3-hydroxy-5-methylhex-4-enoyl-CoA:NAD+ oxidoreductase, EC 1.1.1.35
   3-Hydroxy-5-methylhex-4-enoyl-CoA + NAD ⇌ 5-Methyl-3-oxo-4-hexenoyl-CoA + NADH + H+  (cytosol)
   Genes: prw:PsycPRwf_2100

3. 3-methylcrotonyl-CoA:acetyl-CoA C-acyltransferase, EC 2.3.1.-, 2.3.1.16
   CoA + 5-Methyl-3-oxo-4-hexenoyl-CoA ⇌ Acetyl-CoA + Dimethylacryloyl-CoA  (cytosol)
   Genes: psyc:DABAL43B_2536

4. 7-methyl-3-oxo-6-octenoyl-CoA:acetyl-CoA C-acyltransferase, EC 2.3.1.-, 2.3.1.16
   7-Methyl-3-oxo-6-octenoyl-CoA + CoA ⇌ 5-Methylhex-4-enoyl-CoA + Acetyl-CoA  (cytosol)
   Genes: psyc:DABAL43B_2536

Genes: prw:PsycPRwf_2100, psyc:DABAL43B_2536